Benzoate degradation in Shewanella baltica
Subsystem of Shewanella_baltica_S15_bc12__testmultiplegenomes_RAST_fbamodel_SEED_model (TheMEMOLab/SalmonMicrobialGenomeAtlas_SMGA), a genome-scale metabolic model of Shewanella baltica. It holds 3 reactions and 6 genes.
The model file names no subsystems; reactions are grouped by the subsystem or pathway that their identifiers have in BiGG, VMH, KEGG or MetaCyc, so a group may be only a fragment of its pathway.

- H+ + 4-Carboxymuconolactone -> CO2 + 3-oxoadipate-enol-lactone in the cytosol_0. 4-Carboxymuconolactone carboxy-lyase (EC 4.1.1.44), encoded by Shewanella_baltica_S15_bc12__testmultiplegenomes.RAST.CDS.89 or Shewanella_baltica_S15_bc12__testmultiplegenomes.RAST.CDS.3900.
- H2O + 3-oxoadipate-enol-lactone -> H+ + 3-Oxoadipate in the cytosol_0. 4-Carboxymethylbut-3-en-4-olide enol-lactonohydrolase (EC 3.1.1.24), encoded by Shewanella_baltica_S15_bc12__testmultiplegenomes.RAST.CDS.2458 or Shewanella_baltica_S15_bc12__testmultiplegenomes.RAST.CDS.2457.
- 5 H+ + Succinyl-CoA + 3-Oxoadipate <-> Succinate + 3-Oxoadipyl-CoA in the cytosol_0. Succinyl-CoA:3-oxoadipate CoA-transferase (EC 2.8.3.6), encoded by Shewanella_baltica_S15_bc12__testmultiplegenomes.RAST.CDS.3006 or Shewanella_baltica_S15_bc12__testmultiplegenomes.RAST.CDS.3005.